Model Exported from COBRA Toolbox (emilpaulitz/PCM): MetaCyc:glutamate-glutamine shuttle
Organism: an organism or community that the file does not name
4 reactions and 4 genes.

1. Gln synthetase (GlnS_h), EC 6.3.1.2
   Adenosine 5-triphosphate + Glutamate + Ammonia + 1.55063 prot_G01569 => Adenosine 5-diphosphate + Orthophosphate + Glutamine + H+, proton  (chloroplast)
   Genes: ATJea_5G35950

2. L-glutamate:ferredoxin oxidoreductase (transaminating) (R00021_EXP_1), EC 1.4.7.1
   alpha-Ketoglutarate, 2-Oxoglutarate + Glutamine + 2 H+, proton + 2 Reduced ferredoxin + 0.30047 prot_G00578 => 2 Glutamate + 2 Oxidized ferredoxin  (chloroplast)
   Genes: ATJea_2G40170

3. L-glutamate:ferredoxin oxidoreductase (transaminating) (R00021_EXP_2), EC 1.4.7.1
   alpha-Ketoglutarate, 2-Oxoglutarate + Glutamine + 2 H+, proton + 2 Reduced ferredoxin + 0.298901 prot_G01334 => 2 Glutamate + 2 Oxidized ferredoxin  (chloroplast)
   Genes: ATJea_5G13080

4. L-glutamate:ferredoxin oxidoreductase (transaminating) (R00021_EXP_3), EC 1.4.7.1
   alpha-Ketoglutarate, 2-Oxoglutarate + Glutamine + 2 H+, proton + 2 Reduced ferredoxin + 0.409329 prot_G01313 => 2 Glutamate + 2 Oxidized ferredoxin  (chloroplast)
   Genes: ATJea_5G52320

Genes: ATJea_5G35950, ATJea_2G40170, ATJea_5G13080, ATJea_5G52320